KBase model GCF_000255535.1: Lysine degradation
Organism: Rahnella aquatilis HX2
4 reactions and 4 genes.
The model file names no subsystems; reactions are grouped by the subsystem or pathway that their identifiers have in BiGG, VMH, KEGG or MetaCyc, so a group may be only a fragment of its pathway.

- L-Lysine + H+ -> CO2 + Cadaverine in the cytosol. L-lysine carboxy-lyase (cadaverine-forming) (EC 4.1.1.18), encoded by Q7S_RS04185.
- 2-Oxo-6-aminocaproate -> H2O + H+ + delta1-Piperideine-2-carboxylate in the cytosol. 6-Amino-2-oxohexanoate cyclation, no gene assigned.
- L-Lysine <-> L-beta-Lysine in the cytosol. L-Lysine 2,3-aminomutase (EC 5.4.3.2), encoded by Q7S_RS02030.
- NADH + H+ + Crotonyl-CoA -> NAD + Butyryl-CoA in the cytosol. Butanoyl-CoA:(acceptor) 2,3-oxidoreductase (EC 1.3.1.44, 1.3.8.1), encoded by Q7S_RS04575 and Q7S_RS23665.

Genes: Q7S_RS04185, Q7S_RS02030, Q7S_RS04575, Q7S_RS23665